modelSCE_Humantransferin (edkerk/pcSecYeastSpecies): Reactions with no subsystem (part 120 of 128)
Organism: Saccharomyces cerevisiae S288C
21260 reactions and 874 genes.

- 414 H2O + 414 ATP + YMR116C_subunit -> 414 H+ + 414 phosphate + 9 L-glutamate + 8 L-methionine + 35 L-alanine + 12 L-glutamine + 414 ADP + 25 L-aspartate + 22 L-glycine + 10 L-arginine + 15 L-asparagine + 28 L-serine + 2 L-cysteine + 7 L-histidine + 16 L-isoleucine + 8 L-proline + 23 L-threonine + 11 L-tryptophan + 7 L-tyrosine + 29 L-leucine + 19 L-lysine + 10 L-phenylalanine + 24 L-valine in the cytoplasm. r_YMR116C_subunit_degradation, no gene assigned.
- YMR121C_peptide -> YMR121C_folding in the cytoplasm. YMR121C folding into c, no gene assigned.
- YMR121C_folding -> YMR121C_misfolding in the cytoplasm. YMR121C Misfolding, no gene assigned.
- YMR121C_misfolding -> YMR121C_subunit in the cytoplasm. YMR121C Misfolding, no gene assigned.
- 265 H2O + 265 ATP + YMR121C_subunit -> 265 H+ + 265 phosphate + 9 L-glutamate + 2 L-methionine + 15 L-alanine + 9 L-glutamine + 265 ADP + 5 L-aspartate + 13 L-glycine + 33 L-arginine + 13 L-asparagine + 6 L-serine + L-cysteine + 5 L-histidine + 6 L-isoleucine + 7 L-proline + 10 L-threonine + 5 L-tryptophan + 12 L-tyrosine + 13 L-leucine + 22 L-lysine + 4 L-phenylalanine + 15 L-valine in the cytoplasm. r_YMR121C_subunit_degradation, no gene assigned.
- YMR142C_peptide -> YMR142C_folding in the cytoplasm. YMR142C folding into c, no gene assigned.
- YMR142C_folding -> YMR142C_misfolding in the cytoplasm. YMR142C Misfolding, no gene assigned.
- YMR142C_misfolding -> YMR142C_subunit in the cytoplasm. YMR142C Misfolding, no gene assigned.
- 258 H2O + 258 ATP + YMR142C_subunit -> 258 H+ + 258 phosphate + 14 L-glutamate + 2 L-methionine + 33 L-alanine + 9 L-glutamine + 258 ADP + 7 L-aspartate + 8 L-glycine + 26 L-arginine + 8 L-asparagine + 6 L-serine + 4 L-histidine + 10 L-isoleucine + 9 L-proline + 7 L-threonine + L-tryptophan + 3 L-tyrosine + 11 L-leucine + 20 L-lysine + 8 L-phenylalanine + 14 L-valine in the cytoplasm. r_YMR142C_subunit_degradation, no gene assigned.
- YMR143W_peptide -> YMR143W_folding in the cytoplasm. YMR143W folding into c, no gene assigned.
- YMR143W_folding -> YMR143W_misfolding in the cytoplasm. YMR143W Misfolding, no gene assigned.
- YMR143W_misfolding -> YMR143W_subunit in the cytoplasm. YMR143W Misfolding, no gene assigned.
- 185 H2O + 185 ATP + YMR143W_subunit -> 185 H+ + 185 phosphate + 6 L-glutamate + 2 L-methionine + 12 L-alanine + 6 L-glutamine + 185 ADP + 5 L-aspartate + 12 L-glycine + 10 L-arginine + 3 L-asparagine + 11 L-serine + 3 L-histidine + 8 L-isoleucine + 6 L-proline + 6 L-threonine + 6 L-tyrosine + 11 L-leucine + 17 L-lysine + 6 L-phenylalanine + 14 L-valine in the cytoplasm. r_YMR143W_subunit_degradation, no gene assigned.
- YMR194W_peptide -> YMR194W_folding in the cytoplasm. YMR194W folding into c, no gene assigned.
- YMR194W_folding -> YMR194W_misfolding in the cytoplasm. YMR194W Misfolding, no gene assigned.
- YMR194W_misfolding -> YMR194W_subunit in the cytoplasm. YMR194W Misfolding, no gene assigned.
- 130 H2O + 130 ATP + YMR194W_subunit -> 130 H+ + 130 phosphate + 5 L-glutamate + 4 L-methionine + 11 L-alanine + 130 ADP + L-aspartate + 7 L-glycine + 12 L-arginine + 5 L-asparagine + 8 L-serine + L-histidine + 8 L-isoleucine + 3 L-proline + 6 L-threonine + 2 L-tyrosine + 6 L-leucine + 14 L-lysine + 2 L-phenylalanine + 6 L-valine in the cytoplasm. r_YMR194W_subunit_degradation, no gene assigned.
- YMR230W_peptide -> YMR230W_folding in the cytoplasm. YMR230W folding into c, no gene assigned.
- YMR230W_folding -> YMR230W_misfolding in the cytoplasm. YMR230W Misfolding, no gene assigned.
- YMR230W_misfolding -> YMR230W_subunit in the cytoplasm. YMR230W Misfolding, no gene assigned.
- 136 H2O + 136 ATP + YMR230W_subunit -> 136 H+ + 136 phosphate + 10 L-glutamate + 3 L-methionine + 3 L-alanine + 10 L-glutamine + 136 ADP + 2 L-aspartate + 4 L-glycine + 6 L-arginine + 5 L-asparagine + 4 L-serine + 3 L-histidine + 5 L-isoleucine + 5 L-proline + 6 L-threonine + L-tryptophan + 11 L-tyrosine + 9 L-leucine + 9 L-lysine + 3 L-phenylalanine + 7 L-valine in the cytoplasm. r_YMR230W_subunit_degradation, no gene assigned.
- YMR242C_peptide -> YMR242C_folding in the cytoplasm. YMR242C folding into c, no gene assigned.
- YMR242C_folding -> YMR242C_misfolding in the cytoplasm. YMR242C Misfolding, no gene assigned.
- YMR242C_misfolding -> YMR242C_subunit in the cytoplasm. YMR242C Misfolding, no gene assigned.
- 223 H2O + 223 ATP + YMR242C_subunit -> 223 H+ + 223 phosphate + 10 L-glutamate + 5 L-methionine + 12 L-alanine + 7 L-glutamine + 223 ADP + 5 L-aspartate + 4 L-glycine + 16 L-arginine + 5 L-asparagine + 12 L-serine + 7 L-histidine + 10 L-isoleucine + 7 L-proline + 9 L-threonine + 2 L-tryptophan + 9 L-tyrosine + 9 L-leucine + 19 L-lysine + 10 L-phenylalanine + 15 L-valine in the cytoplasm. r_YMR242C_subunit_degradation, no gene assigned.
- YMR285C_peptide -> YMR285C_folding in the cytoplasm. YMR285C folding into c, no gene assigned.
- YMR285C_folding -> YMR285C_misfolding in the cytoplasm. YMR285C Misfolding, no gene assigned.
- YMR285C_misfolding -> YMR285C_subunit in the cytoplasm. YMR285C Misfolding, no gene assigned.
- 669 H2O + 669 ATP + YMR285C_subunit -> 669 H+ + 669 phosphate + 39 L-glutamate + 15 L-methionine + 23 L-alanine + 21 L-glutamine + 669 ADP + 35 L-aspartate + 30 L-glycine + 26 L-arginine + 26 L-asparagine + 33 L-serine + 10 L-cysteine + 19 L-histidine + 18 L-isoleucine + 24 L-proline + 21 L-threonine + 8 L-tryptophan + 19 L-tyrosine + 42 L-leucine + 50 L-lysine + 24 L-phenylalanine + 33 L-valine in the cytoplasm. r_YMR285C_subunit_degradation, no gene assigned.
- YMR314W_peptide -> YMR314W_folding in the cytoplasm. YMR314W folding into c, no gene assigned.
- YMR314W_folding -> YMR314W_misfolding in the cytoplasm. YMR314W Misfolding, no gene assigned.
- YMR314W_misfolding -> YMR314W_subunit in the cytoplasm. YMR314W Misfolding, no gene assigned.
- 304 H2O + 304 ATP + YMR314W_subunit -> 304 H+ + 304 phosphate + 12 L-glutamate + 3 L-methionine + 20 L-alanine + 10 L-glutamine + 304 ADP + 14 L-aspartate + 21 L-glycine + 12 L-arginine + 11 L-asparagine + 17 L-serine + 3 L-cysteine + 4 L-histidine + 14 L-isoleucine + 6 L-proline + 14 L-threonine + 12 L-tyrosine + 26 L-leucine + 14 L-lysine + 7 L-phenylalanine + 15 L-valine in the cytoplasm. r_YMR314W_subunit_degradation, no gene assigned.
- YNL067W_peptide -> YNL067W_folding in the cytoplasm. YNL067W folding into c, no gene assigned.
- YNL067W_folding -> YNL067W_misfolding in the cytoplasm. YNL067W Misfolding, no gene assigned.
- YNL067W_misfolding -> YNL067W_subunit in the cytoplasm. YNL067W Misfolding, no gene assigned.
- 248 H2O + 248 ATP + YNL067W_subunit -> 248 H+ + 248 phosphate + 9 L-glutamate + 5 L-methionine + 7 L-alanine + 7 L-glutamine + 248 ADP + 12 L-aspartate + 12 L-glycine + 11 L-arginine + 13 L-asparagine + 8 L-serine + L-cysteine + 5 L-histidine + 18 L-isoleucine + 4 L-proline + 11 L-threonine + 6 L-tyrosine + 9 L-leucine + 20 L-lysine + 7 L-phenylalanine + 27 L-valine in the cytoplasm. r_YNL067W_subunit_degradation, no gene assigned.
- YNL069C_peptide -> YNL069C_folding in the cytoplasm. YNL069C folding into c, no gene assigned.
- YNL069C_folding -> YNL069C_misfolding in the cytoplasm. YNL069C Misfolding, no gene assigned.
- YNL069C_misfolding -> YNL069C_subunit in the cytoplasm. YNL069C Misfolding, no gene assigned.
- 257 H2O + 257 ATP + YNL069C_subunit -> 257 H+ + 257 phosphate + 8 L-glutamate + 3 L-methionine + 23 L-alanine + 5 L-glutamine + 257 ADP + 7 L-aspartate + 11 L-glycine + 17 L-arginine + 4 L-asparagine + 14 L-serine + 4 L-histidine + 8 L-isoleucine + 8 L-proline + 8 L-threonine + L-tryptophan + 8 L-tyrosine + 17 L-leucine + 26 L-lysine + 9 L-phenylalanine + 18 L-valine in the cytoplasm. r_YNL069C_subunit_degradation, no gene assigned.
- YNL096C_peptide -> YNL096C_folding in the cytoplasm. YNL096C folding into c, no gene assigned.
- YNL096C_folding -> YNL096C_misfolding in the cytoplasm. YNL096C Misfolding, no gene assigned.
- YNL096C_misfolding -> YNL096C_subunit in the cytoplasm. YNL096C Misfolding, no gene assigned.
- 247 H2O + 247 ATP + YNL096C_subunit -> 247 H+ + 247 phosphate + 12 L-glutamate + 3 L-methionine + 9 L-alanine + 13 L-glutamine + 247 ADP + 9 L-aspartate + 6 L-glycine + 13 L-arginine + 3 L-asparagine + 16 L-serine + 3 L-histidine + 12 L-isoleucine + 11 L-proline + 10 L-threonine + 4 L-tyrosine + 21 L-leucine + 20 L-lysine + 7 L-phenylalanine + 19 L-valine in the cytoplasm. r_YNL096C_subunit_degradation, no gene assigned.
- YNL110C_peptide -> YNL110C_folding in the cytoplasm. YNL110C folding into c, no gene assigned.
- YNL110C_folding -> YNL110C_misfolding in the cytoplasm. YNL110C Misfolding, no gene assigned.
- YNL110C_misfolding -> YNL110C_subunit in the cytoplasm. YNL110C Misfolding, no gene assigned.
- 286 H2O + 286 ATP + YNL110C_subunit -> 286 H+ + 286 phosphate + 28 L-glutamate + 6 L-methionine + 10 L-alanine + 9 L-glutamine + 286 ADP + 10 L-aspartate + 11 L-glycine + 8 L-arginine + 8 L-asparagine + 17 L-serine + 6 L-histidine + 10 L-isoleucine + 6 L-proline + 11 L-threonine + L-tryptophan + 7 L-tyrosine + 19 L-leucine + 38 L-lysine + 6 L-phenylalanine + 10 L-valine in the cytoplasm. r_YNL110C_subunit_degradation, no gene assigned.
- YNL112W_peptide -> YNL112W_folding in the cytoplasm. YNL112W folding into c, no gene assigned.
- YNL112W_folding -> YNL112W_misfolding in the cytoplasm. YNL112W Misfolding, no gene assigned.
- YNL112W_misfolding -> YNL112W_subunit in the cytoplasm. YNL112W Misfolding, no gene assigned.
- 709 H2O + 709 ATP + YNL112W_subunit -> 709 H+ + 709 phosphate + 31 L-glutamate + 13 L-methionine + 28 L-alanine + 26 L-glutamine + 709 ADP + 37 L-aspartate + 68 L-glycine + 48 L-arginine + 29 L-asparagine + 29 L-serine + 5 L-cysteine + 8 L-histidine + 36 L-isoleucine + 27 L-proline + 27 L-threonine + 7 L-tryptophan + 25 L-tyrosine + 34 L-leucine + 27 L-lysine + 15 L-phenylalanine + 27 L-valine in the cytoplasm. r_YNL112W_subunit_degradation, no gene assigned.
- YNL162W_peptide -> YNL162W_folding in the cytoplasm. YNL162W folding into c, no gene assigned.
- YNL162W_folding -> YNL162W_misfolding in the cytoplasm. YNL162W Misfolding, no gene assigned.
- YNL162W_misfolding -> YNL162W_subunit in the cytoplasm. YNL162W Misfolding, no gene assigned.
- 137 H2O + 137 ATP + YNL162W_subunit -> 137 H+ + 137 phosphate + 3 L-glutamate + 2 L-methionine + 6 L-alanine + 9 L-glutamine + 137 ADP + L-aspartate + 9 L-glycine + 8 L-arginine + L-asparagine + 2 L-serine + 5 L-cysteine + 4 L-histidine + 2 L-proline + 10 L-threonine + 3 L-tyrosine + 7 L-leucine + 23 L-lysine + 5 L-phenylalanine + 7 L-valine in the cytoplasm. r_YNL162W_subunit_degradation, no gene assigned.
- YNL163C_peptide -> YNL163C_folding in the cytoplasm. YNL163C folding into c, no gene assigned.
- YNL163C_folding -> YNL163C_misfolding in the cytoplasm. YNL163C Misfolding, no gene assigned.
- YNL163C_misfolding -> YNL163C_subunit in the cytoplasm. YNL163C Misfolding, no gene assigned.
- 1443 H2O + 1443 ATP + YNL163C_subunit -> 1443 H+ + 1443 phosphate + 102 L-glutamate + 25 L-methionine + 61 L-alanine + 42 L-glutamine + 1443 ADP + 71 L-aspartate + 61 L-glycine + 54 L-arginine + 48 L-asparagine + 92 L-serine + 17 L-cysteine + 21 L-histidine + 76 L-isoleucine + 51 L-proline + 52 L-threonine + 9 L-tryptophan + 22 L-tyrosine + 115 L-leucine + 71 L-lysine + 42 L-phenylalanine + 79 L-valine in the cytoplasm. r_YNL163C_subunit_degradation, no gene assigned.
- YNL178W_peptide -> YNL178W_folding in the cytoplasm. YNL178W folding into c, no gene assigned.
- YNL178W_folding -> YNL178W_misfolding in the cytoplasm. YNL178W Misfolding, no gene assigned.
- YNL178W_misfolding -> YNL178W_subunit in the cytoplasm. YNL178W Misfolding, no gene assigned.
- 312 H2O + 312 ATP + YNL178W_subunit -> 312 H+ + 312 phosphate + 22 L-glutamate + 7 L-methionine + 28 L-alanine + 7 L-glutamine + 312 ADP + 9 L-aspartate + 17 L-glycine + 20 L-arginine + 5 L-asparagine + 9 L-serine + L-cysteine + 2 L-histidine + 13 L-isoleucine + 11 L-proline + 13 L-threonine + 7 L-tyrosine + 19 L-leucine + 18 L-lysine + 8 L-phenylalanine + 25 L-valine in the cytoplasm. r_YNL178W_subunit_degradation, no gene assigned.
- YNL224C_peptide -> YNL224C_folding in the cytoplasm. YNL224C folding into c, no gene assigned.
- YNL224C_folding -> YNL224C_misfolding in the cytoplasm. YNL224C Misfolding, no gene assigned.
- YNL224C_misfolding -> YNL224C_subunit in the cytoplasm. YNL224C Misfolding, no gene assigned.
- 997 H2O + 997 ATP + YNL224C_subunit -> 997 H+ + 997 phosphate + 72 L-glutamate + 16 L-methionine + 34 L-alanine + 20 L-glutamine + 997 ADP + 63 L-aspartate + 51 L-glycine + 44 L-arginine + 50 L-asparagine + 71 L-serine + 3 L-cysteine + 19 L-histidine + 49 L-isoleucine + 36 L-proline + 33 L-threonine + 4 L-tryptophan + 24 L-tyrosine + 50 L-leucine + 68 L-lysine + 29 L-phenylalanine + 32 L-valine in the cytoplasm. r_YNL224C_subunit_degradation, no gene assigned.
- YNL301C_peptide -> YNL301C_folding in the cytoplasm. YNL301C folding into c, no gene assigned.
- YNL301C_folding -> YNL301C_misfolding in the cytoplasm. YNL301C Misfolding, no gene assigned.
- YNL301C_misfolding -> YNL301C_subunit in the cytoplasm. YNL301C Misfolding, no gene assigned.
- 241 H2O + 241 ATP + YNL301C_subunit -> 241 H+ + 241 phosphate + 5 L-glutamate + 3 L-methionine + 20 L-alanine + 4 L-glutamine + 241 ADP + 6 L-aspartate + 15 L-glycine + 22 L-arginine + 6 L-asparagine + 9 L-serine + L-cysteine + 5 L-histidine + 8 L-isoleucine + 9 L-proline + 13 L-threonine + 2 L-tyrosine + 15 L-leucine + 19 L-lysine + 9 L-phenylalanine + 16 L-valine in the cytoplasm. r_YNL301C_subunit_degradation, no gene assigned.
- YNL302C_peptide -> YNL302C_folding in the cytoplasm. YNL302C folding into c, no gene assigned.
- YNL302C_folding -> YNL302C_misfolding in the cytoplasm. YNL302C Misfolding, no gene assigned.
- YNL302C_misfolding -> YNL302C_subunit in the cytoplasm. YNL302C Misfolding, no gene assigned.
- 187 H2O + 187 ATP + YNL302C_subunit -> 187 H+ + 187 phosphate + 9 L-glutamate + 4 L-methionine + 14 L-alanine + 8 L-glutamine + 187 ADP + 8 L-aspartate + 15 L-glycine + 12 L-arginine + 5 L-asparagine + 10 L-serine + 2 L-histidine + 10 L-isoleucine + 5 L-proline + 2 L-threonine + L-tryptophan + 6 L-tyrosine + 8 L-leucine + 11 L-lysine + 3 L-phenylalanine + 12 L-valine in the cytoplasm. r_YNL302C_subunit_degradation, no gene assigned.
- YOL038W_peptide -> YOL038W_folding in the cytoplasm. YOL038W folding into c, no gene assigned.
- YOL038W_folding -> YOL038W_misfolding in the cytoplasm. YOL038W Misfolding, no gene assigned.
- YOL038W_misfolding -> YOL038W_subunit in the cytoplasm. YOL038W Misfolding, no gene assigned.
- 330 H2O + 330 ATP + YOL038W_subunit -> 330 H+ + 330 phosphate + 22 L-glutamate + 2 L-methionine + 13 L-alanine + 16 L-glutamine + 330 ADP + 13 L-aspartate + 15 L-glycine + 16 L-arginine + 7 L-asparagine + 23 L-serine + 4 L-cysteine + 4 L-histidine + 14 L-isoleucine + 10 L-proline + 17 L-threonine + L-tryptophan + 9 L-tyrosine + 18 L-leucine + 19 L-lysine + 6 L-phenylalanine + 26 L-valine in the cytoplasm. r_YOL038W_subunit_degradation, no gene assigned.
- YOL039W_peptide -> YOL039W_folding in the cytoplasm. YOL039W folding into c, no gene assigned.
- YOL039W_folding -> YOL039W_misfolding in the cytoplasm. YOL039W Misfolding, no gene assigned.
- YOL039W_misfolding -> YOL039W_subunit in the cytoplasm. YOL039W Misfolding, no gene assigned.
- 137 H2O + 137 ATP + YOL039W_subunit -> 137 H+ + 137 phosphate + 16 L-glutamate + 3 L-methionine + 22 L-alanine + 137 ADP + 8 L-aspartate + 10 L-glycine + 3 L-asparagine + 8 L-serine + 5 L-isoleucine + 3 L-proline + 3 L-threonine + 2 L-tyrosine + 10 L-leucine + 7 L-lysine + 2 L-phenylalanine + 5 L-valine in the cytoplasm. r_YOL039W_subunit_degradation, no gene assigned.
- YOL040C_peptide -> YOL040C_folding in the cytoplasm. YOL040C folding into c, no gene assigned.
- YOL040C_folding -> YOL040C_misfolding in the cytoplasm. YOL040C Misfolding, no gene assigned.
- YOL040C_misfolding -> YOL040C_subunit in the cytoplasm. YOL040C Misfolding, no gene assigned.
- 184 H2O + 184 ATP + YOL040C_subunit -> 184 H+ + 184 phosphate + 9 L-glutamate + 9 L-methionine + 14 L-alanine + 2 L-glutamine + 184 ADP + 2 L-aspartate + 10 L-glycine + 14 L-arginine + 5 L-asparagine + 7 L-serine + 4 L-histidine + 7 L-isoleucine + 9 L-proline + 8 L-threonine + 4 L-tyrosine + 9 L-leucine + 12 L-lysine + 7 L-phenylalanine + 11 L-valine in the cytoplasm. r_YOL040C_subunit_degradation, no gene assigned.
- YOL120C_peptide -> YOL120C_folding in the cytoplasm. YOL120C folding into c, no gene assigned.
- YOL120C_folding -> YOL120C_misfolding in the cytoplasm. YOL120C Misfolding, no gene assigned.
- YOL120C_misfolding -> YOL120C_subunit in the cytoplasm. YOL120C Misfolding, no gene assigned.
- 241 H2O + 241 ATP + YOL120C_subunit -> 241 H+ + 241 phosphate + 5 L-glutamate + 3 L-methionine + 20 L-alanine + 4 L-glutamine + 241 ADP + 6 L-aspartate + 15 L-glycine + 22 L-arginine + 6 L-asparagine + 9 L-serine + L-cysteine + 5 L-histidine + 8 L-isoleucine + 9 L-proline + 13 L-threonine + 2 L-tyrosine + 15 L-leucine + 19 L-lysine + 9 L-phenylalanine + 16 L-valine in the cytoplasm. r_YOL120C_subunit_degradation, no gene assigned.
- YOL121C_peptide -> YOL121C_folding in the cytoplasm. YOL121C folding into c, no gene assigned.
- YOL121C_folding -> YOL121C_misfolding in the cytoplasm. YOL121C Misfolding, no gene assigned.
- YOL121C_misfolding -> YOL121C_subunit in the cytoplasm. YOL121C Misfolding, no gene assigned.
- 187 H2O + 187 ATP + YOL121C_subunit -> 187 H+ + 187 phosphate + 9 L-glutamate + 4 L-methionine + 13 L-alanine + 8 L-glutamine + 187 ADP + 8 L-aspartate + 15 L-glycine + 12 L-arginine + 5 L-asparagine + 10 L-serine + 2 L-histidine + 10 L-isoleucine + 6 L-proline + 2 L-threonine + L-tryptophan + 6 L-tyrosine + 8 L-leucine + 11 L-lysine + 3 L-phenylalanine + 12 L-valine in the cytoplasm. r_YOL121C_subunit_degradation, no gene assigned.
- YOL127W_peptide -> YOL127W_folding in the cytoplasm. YOL127W folding into c, no gene assigned.
- YOL127W_folding -> YOL127W_misfolding in the cytoplasm. YOL127W Misfolding, no gene assigned.
- YOL127W_misfolding -> YOL127W_subunit in the cytoplasm. YOL127W Misfolding, no gene assigned.
- 184 H2O + 184 ATP + YOL127W_subunit -> 184 H+ + 184 phosphate + 5 L-glutamate + 4 L-methionine + 19 L-alanine + 3 L-glutamine + 184 ADP + 6 L-aspartate + 5 L-glycine + 7 L-arginine + 7 L-asparagine + 6 L-serine + L-histidine + 7 L-isoleucine + 6 L-proline + 10 L-threonine + 8 L-tyrosine + 11 L-leucine + 22 L-lysine + 2 L-phenylalanine + 14 L-valine in the cytoplasm. r_YOL127W_subunit_degradation, no gene assigned.
- YOR039W_peptide -> YOR039W_folding in the cytoplasm. YOR039W folding into c, no gene assigned.
- YOR039W_folding -> YOR039W_misfolding in the cytoplasm. YOR039W Misfolding, no gene assigned.
- YOR039W_misfolding -> YOR039W_subunit in the cytoplasm. YOR039W Misfolding, no gene assigned.
- 335 H2O + 335 ATP + YOR039W_subunit -> 335 H+ + 335 phosphate + 15 L-glutamate + 9 L-methionine + 7 L-alanine + 12 L-glutamine + 335 ADP + 24 L-aspartate + 16 L-glycine + 14 L-arginine + 5 L-asparagine + 19 L-serine + 6 L-cysteine + 7 L-histidine + 13 L-isoleucine + 11 L-proline + 11 L-threonine + 2 L-tryptophan + 14 L-tyrosine + 26 L-leucine + 19 L-lysine + 12 L-phenylalanine + 17 L-valine in the cytoplasm. r_YOR039W_subunit_degradation, no gene assigned.
- YOR061W_peptide -> YOR061W_folding in the cytoplasm. YOR061W folding into c, no gene assigned.
- YOR061W_folding -> YOR061W_misfolding in the cytoplasm. YOR061W Misfolding, no gene assigned.
- YOR061W_misfolding -> YOR061W_subunit in the cytoplasm. YOR061W Misfolding, no gene assigned.
- 440 H2O + 440 ATP + YOR061W_subunit -> 440 H+ + 440 phosphate + 20 L-glutamate + 9 L-methionine + 13 L-alanine + 11 L-glutamine + 440 ADP + 21 L-aspartate + 18 L-glycine + 15 L-arginine + 17 L-asparagine + 16 L-serine + 5 L-cysteine + 8 L-histidine + 23 L-isoleucine + 17 L-proline + 16 L-threonine + 5 L-tryptophan + 21 L-tyrosine + 34 L-leucine + 31 L-lysine + 14 L-phenylalanine + 26 L-valine in the cytoplasm. r_YOR061W_subunit_degradation, no gene assigned.
- YOR063W_peptide -> YOR063W_folding in the cytoplasm. YOR063W folding into c, no gene assigned.
- YOR063W_folding -> YOR063W_misfolding in the cytoplasm. YOR063W Misfolding, no gene assigned.
- YOR063W_misfolding -> YOR063W_subunit in the cytoplasm. YOR063W Misfolding, no gene assigned.
- 503 H2O + 503 ATP + YOR063W_subunit -> 503 H+ + 503 phosphate + 20 L-glutamate + 8 L-methionine + 33 L-alanine + 7 L-glutamine + 503 ADP + 16 L-aspartate + 31 L-glycine + 33 L-arginine + 8 L-asparagine + 21 L-serine + 2 L-cysteine + 17 L-histidine + 18 L-isoleucine + 14 L-proline + 27 L-threonine + 7 L-tryptophan + 12 L-tyrosine + 21 L-leucine + 43 L-lysine + 15 L-phenylalanine + 35 L-valine in the cytoplasm. r_YOR063W_subunit_degradation, no gene assigned.
- YOR096W_peptide -> YOR096W_folding in the cytoplasm. YOR096W folding into c, no gene assigned.
- YOR096W_folding -> YOR096W_misfolding in the cytoplasm. YOR096W Misfolding, no gene assigned.
- YOR096W_misfolding -> YOR096W_subunit in the cytoplasm. YOR096W Misfolding, no gene assigned.
- 247 H2O + 247 ATP + YOR096W_subunit -> 247 H+ + 247 phosphate + 15 L-glutamate + 2 L-methionine + 13 L-alanine + 14 L-glutamine + 247 ADP + 7 L-aspartate + 7 L-glycine + 13 L-arginine + 3 L-asparagine + 12 L-serine + 4 L-histidine + 12 L-isoleucine + 11 L-proline + 9 L-threonine + 3 L-tyrosine + 21 L-leucine + 19 L-lysine + 9 L-phenylalanine + 17 L-valine in the cytoplasm. r_YOR096W_subunit_degradation, no gene assigned.
- YOR117W_peptide -> YOR117W_folding in the cytoplasm. YOR117W folding into c, no gene assigned.
- YOR117W_folding -> YOR117W_misfolding in the cytoplasm. YOR117W Misfolding, no gene assigned.
- YOR117W_misfolding -> YOR117W_subunit in the cytoplasm. YOR117W Misfolding, no gene assigned.
- 564 H2O + 564 ATP + YOR117W_subunit -> 564 H+ + 564 phosphate + 36 L-glutamate + 14 L-methionine + 36 L-alanine + 20 L-glutamine + 564 ADP + 37 L-aspartate + 23 L-glycine + 24 L-arginine + 21 L-asparagine + 26 L-serine + L-cysteine + 3 L-histidine + 21 L-isoleucine + 16 L-proline + 24 L-threonine + L-tryptophan + 6 L-tyrosine + 48 L-leucine + 33 L-lysine + 13 L-phenylalanine + 32 L-valine in the cytoplasm. r_YOR117W_subunit_degradation, no gene assigned.
- YOR157C_peptide -> YOR157C_folding in the cytoplasm. YOR157C folding into c, no gene assigned.
- YOR157C_folding -> YOR157C_misfolding in the cytoplasm. YOR157C Misfolding, no gene assigned.
- YOR157C_misfolding -> YOR157C_subunit in the cytoplasm. YOR157C Misfolding, no gene assigned.
- 339 H2O + 339 ATP + YOR157C_subunit -> 339 H+ + 339 phosphate + 14 L-glutamate + 5 L-methionine + 26 L-alanine + 12 L-glutamine + 339 ADP + 13 L-aspartate + 21 L-glycine + 8 L-arginine + 13 L-asparagine + 21 L-serine + 4 L-cysteine + 9 L-histidine + 18 L-isoleucine + 7 L-proline + 18 L-threonine + 3 L-tryptophan + 9 L-tyrosine + 21 L-leucine + 15 L-lysine + 6 L-phenylalanine + 19 L-valine in the cytoplasm. r_YOR157C_subunit_degradation, no gene assigned.
- YOR182C_peptide -> YOR182C_folding in the cytoplasm. YOR182C folding into c, no gene assigned.
- YOR182C_folding -> YOR182C_misfolding in the cytoplasm. YOR182C Misfolding, no gene assigned.
- YOR182C_misfolding -> YOR182C_subunit in the cytoplasm. YOR182C Misfolding, no gene assigned.
- 81 H2O + 81 ATP + YOR182C_subunit -> 81 H+ + 81 phosphate + 2 L-glutamate + 3 L-methionine + 4 L-alanine + 2 L-glutamine + 81 ADP + 5 L-glycine + 7 L-arginine + 3 L-asparagine + 3 L-serine + L-histidine + 5 L-proline + 4 L-threonine + 2 L-tyrosine + 4 L-leucine + 11 L-lysine + L-phenylalanine + 7 L-valine in the cytoplasm. r_YOR182C_subunit_degradation, no gene assigned.
- YOR234C_peptide -> YOR234C_folding in the cytoplasm. YOR234C folding into c, no gene assigned.
- YOR234C_folding -> YOR234C_misfolding in the cytoplasm. YOR234C Misfolding, no gene assigned.
- YOR234C_misfolding -> YOR234C_subunit in the cytoplasm. YOR234C Misfolding, no gene assigned.
- 139 H2O + 139 ATP + YOR234C_subunit -> 139 H+ + 139 phosphate + 4 L-glutamate + 3 L-methionine + 8 L-alanine + 3 L-glutamine + 139 ADP + 8 L-glycine + 11 L-arginine + 7 L-asparagine + 9 L-serine + 3 L-histidine + 6 L-isoleucine + 4 L-proline + 5 L-threonine + L-tryptophan + 6 L-tyrosine + 6 L-leucine + 9 L-lysine + 4 L-phenylalanine + 11 L-valine in the cytoplasm. r_YOR234C_subunit_degradation, no gene assigned.
- YOR259C_peptide -> YOR259C_folding in the cytoplasm. YOR259C folding into c, no gene assigned.
- YOR259C_folding -> YOR259C_misfolding in the cytoplasm. YOR259C Misfolding, no gene assigned.
- YOR259C_misfolding -> YOR259C_subunit in the cytoplasm. YOR259C Misfolding, no gene assigned.
- 568 H2O + 568 ATP + YOR259C_subunit -> 568 H+ + 568 phosphate + 45 L-glutamate + 12 L-methionine + 28 L-alanine + 21 L-glutamine + 568 ADP + 29 L-aspartate + 32 L-glycine + 31 L-arginine + 15 L-asparagine + 17 L-serine + 2 L-cysteine + 9 L-histidine + 34 L-isoleucine + 22 L-proline + 25 L-threonine + 9 L-tyrosine + 38 L-leucine + 32 L-lysine + 16 L-phenylalanine + 21 L-valine in the cytoplasm. r_YOR259C_subunit_degradation, no gene assigned.
- YOR261C_peptide -> YOR261C_folding in the cytoplasm. YOR261C folding into c, no gene assigned.
- YOR261C_folding -> YOR261C_misfolding in the cytoplasm. YOR261C Misfolding, no gene assigned.
- YOR261C_misfolding -> YOR261C_subunit in the cytoplasm. YOR261C Misfolding, no gene assigned.
- 439 H2O + 439 ATP + YOR261C_subunit -> 439 H+ + 439 phosphate + 28 L-glutamate + 5 L-methionine + 16 L-alanine + 16 L-glutamine + 439 ADP + 27 L-aspartate + 14 L-glycine + 11 L-arginine + 26 L-asparagine + 20 L-serine + 3 L-cysteine + 8 L-histidine + 26 L-isoleucine + 10 L-proline + 17 L-threonine + 2 L-tryptophan + 7 L-tyrosine + 39 L-leucine + 34 L-lysine + 7 L-phenylalanine + 23 L-valine in the cytoplasm. r_YOR261C_subunit_degradation, no gene assigned.
- YOR267C_peptide -> YOR267C_folding in the cytoplasm. YOR267C folding into c, no gene assigned.
- YOR267C_folding -> YOR267C_misfolding in the cytoplasm. YOR267C Misfolding, no gene assigned.
- YOR267C_misfolding -> YOR267C_subunit in the cytoplasm. YOR267C Misfolding, no gene assigned.
- 986 H2O + 986 ATP + YOR267C_subunit -> 986 H+ + 986 phosphate + 36 L-glutamate + 16 L-methionine + 43 L-alanine + 45 L-glutamine + 986 ADP + 56 L-aspartate + 28 L-glycine + 31 L-arginine + 67 L-asparagine + 72 L-serine + 19 L-cysteine + 47 L-histidine + 36 L-isoleucine + 40 L-proline + 45 L-threonine + 3 L-tryptophan + 21 L-tyrosine + 42 L-leucine + 56 L-lysine + 20 L-phenylalanine + 37 L-valine in the cytoplasm. r_YOR267C_subunit_degradation, no gene assigned.
- YOR293W_peptide -> YOR293W_folding in the cytoplasm. YOR293W folding into c, no gene assigned.
- YOR293W_folding -> YOR293W_misfolding in the cytoplasm. YOR293W Misfolding, no gene assigned.
- YOR293W_misfolding -> YOR293W_subunit in the cytoplasm. YOR293W Misfolding, no gene assigned.
- 136 H2O + 136 ATP + YOR293W_subunit -> 136 H+ + 136 phosphate + 10 L-glutamate + 3 L-methionine + 3 L-alanine + 9 L-glutamine + 136 ADP + 3 L-aspartate + 4 L-glycine + 6 L-arginine + 5 L-asparagine + 3 L-serine + 3 L-histidine + 5 L-isoleucine + 5 L-proline + 7 L-threonine + L-tryptophan + 11 L-tyrosine + 9 L-leucine + 9 L-lysine + 3 L-phenylalanine + 7 L-valine in the cytoplasm. r_YOR293W_subunit_degradation, no gene assigned.
- YOR312C_peptide -> YOR312C_folding in the cytoplasm. YOR312C folding into c, no gene assigned.
- YOR312C_folding -> YOR312C_misfolding in the cytoplasm. YOR312C Misfolding, no gene assigned.
- YOR312C_misfolding -> YOR312C_subunit in the cytoplasm. YOR312C Misfolding, no gene assigned.
- 223 H2O + 223 ATP + YOR312C_subunit -> 223 H+ + 223 phosphate + 10 L-glutamate + 5 L-methionine + 12 L-alanine + 7 L-glutamine + 223 ADP + 5 L-aspartate + 4 L-glycine + 16 L-arginine + 5 L-asparagine + 12 L-serine + 7 L-histidine + 10 L-isoleucine + 7 L-proline + 9 L-threonine + 2 L-tryptophan + 9 L-tyrosine + 9 L-leucine + 19 L-lysine + 10 L-phenylalanine + 15 L-valine in the cytoplasm. r_YOR312C_subunit_degradation, no gene assigned.
- YOR362C_peptide -> YOR362C_folding in the cytoplasm. YOR362C folding into c, no gene assigned.
- YOR362C_folding -> YOR362C_misfolding in the cytoplasm. YOR362C Misfolding, no gene assigned.
- YOR362C_misfolding -> YOR362C_subunit in the cytoplasm. YOR362C Misfolding, no gene assigned.
- 374 H2O + 374 ATP + YOR362C_subunit -> 374 H+ + 374 phosphate + 22 L-glutamate + 4 L-methionine + 24 L-alanine + 10 L-glutamine + 374 ADP + 23 L-aspartate + 25 L-glycine + 9 L-arginine + 15 L-asparagine + 20 L-serine + 3 L-cysteine + 9 L-histidine + 16 L-isoleucine + 10 L-proline + 13 L-threonine + 2 L-tryptophan + 10 L-tyrosine + 21 L-leucine + 21 L-lysine + 10 L-phenylalanine + 22 L-valine in the cytoplasm. r_YOR362C_subunit_degradation, no gene assigned.
- YOR369C_peptide -> YOR369C_folding in the cytoplasm. YOR369C folding into c, no gene assigned.
- YOR369C_folding -> YOR369C_misfolding in the cytoplasm. YOR369C Misfolding, no gene assigned.
- YOR369C_misfolding -> YOR369C_subunit in the cytoplasm. YOR369C Misfolding, no gene assigned.
- 185 H2O + 185 ATP + YOR369C_subunit -> 185 H+ + 185 phosphate + 18 L-glutamate + 4 L-methionine + 14 L-alanine + 5 L-glutamine + 185 ADP + 7 L-aspartate + 10 L-glycine + 6 L-arginine + 5 L-asparagine + 7 L-serine + 2 L-histidine + 6 L-isoleucine + 2 L-proline + 8 L-threonine + 2 L-tryptophan + 15 L-leucine + 9 L-lysine + L-phenylalanine + 23 L-valine in the cytoplasm. r_YOR369C_subunit_degradation, no gene assigned.
- YPL012W_peptide -> YPL012W_folding in the cytoplasm. YPL012W folding into c, no gene assigned.
- YPL012W_folding -> YPL012W_misfolding in the cytoplasm. YPL012W Misfolding, no gene assigned.
- YPL012W_misfolding -> YPL012W_subunit in the cytoplasm. YPL012W Misfolding, no gene assigned.
- 1596 H2O + 1596 ATP + YPL012W_subunit -> 1596 H+ + 1596 phosphate + 84 L-glutamate + 25 L-methionine + 87 L-alanine + 43 L-glutamine + 1596 ADP + 70 L-aspartate + 47 L-glycine + 55 L-arginine + 67 L-asparagine + 117 L-serine + 15 L-cysteine + 19 L-histidine + 88 L-isoleucine + 46 L-proline + 69 L-threonine + 7 L-tryptophan + 31 L-tyrosine + 134 L-leucine + 95 L-lysine + 52 L-phenylalanine + 78 L-valine in the cytoplasm. r_YPL012W_subunit_degradation, no gene assigned.
- YPL079W_peptide -> YPL079W_folding in the cytoplasm. YPL079W folding into c, no gene assigned.
- YPL079W_folding -> YPL079W_misfolding in the cytoplasm. YPL079W Misfolding, no gene assigned.
- YPL079W_misfolding -> YPL079W_subunit in the cytoplasm. YPL079W Misfolding, no gene assigned.
- 208 H2O + 208 ATP + YPL079W_subunit -> 208 H+ + 208 phosphate + 8 L-glutamate + 6 L-methionine + 11 L-alanine + 9 L-glutamine + 208 ADP + 3 L-aspartate + 12 L-glycine + 14 L-arginine + 7 L-asparagine + 9 L-serine + L-cysteine + 6 L-histidine + 9 L-isoleucine + 6 L-proline + 7 L-threonine + 8 L-tyrosine + 7 L-leucine + 17 L-lysine + 5 L-phenylalanine + 16 L-valine in the cytoplasm. r_YPL079W_subunit_degradation, no gene assigned.
- YPL081W_peptide -> YPL081W_folding in the cytoplasm. YPL081W folding into c, no gene assigned.
- YPL081W_folding -> YPL081W_misfolding in the cytoplasm. YPL081W Misfolding, no gene assigned.
- YPL081W_misfolding -> YPL081W_subunit in the cytoplasm. YPL081W Misfolding, no gene assigned.
- 256 H2O + 256 ATP + YPL081W_subunit -> 256 H+ + 256 phosphate + 16 L-glutamate + 3 L-methionine + 21 L-alanine + 5 L-glutamine + 256 ADP + 12 L-aspartate + 10 L-glycine + 23 L-arginine + 4 L-asparagine + 12 L-serine + 4 L-histidine + 9 L-isoleucine + 9 L-proline + 7 L-threonine + 6 L-tyrosine + 20 L-leucine + 18 L-lysine + 7 L-phenylalanine + 12 L-valine in the cytoplasm. r_YPL081W_subunit_degradation, no gene assigned.
- YPL090C_peptide -> YPL090C_folding in the cytoplasm. YPL090C folding into c, no gene assigned.
- YPL090C_folding -> YPL090C_misfolding in the cytoplasm. YPL090C Misfolding, no gene assigned.
- YPL090C_misfolding -> YPL090C_subunit in the cytoplasm. YPL090C Misfolding, no gene assigned.
- 306 H2O + 306 ATP + YPL090C_subunit -> 306 H+ + 306 phosphate + 17 L-glutamate + 3 L-methionine + 18 L-alanine + 12 L-glutamine + 306 ADP + 12 L-aspartate + 17 L-glycine + 28 L-arginine + 7 L-asparagine + 9 L-serine + L-cysteine + 2 L-histidine + 12 L-isoleucine + 9 L-proline + 10 L-threonine + 5 L-tyrosine + 20 L-leucine + 28 L-lysine + 9 L-phenylalanine + 18 L-valine in the cytoplasm. r_YPL090C_subunit_degradation, no gene assigned.
- YPL131W_peptide -> YPL131W_folding in the cytoplasm. YPL131W folding into c, no gene assigned.
- YPL131W_folding -> YPL131W_misfolding in the cytoplasm. YPL131W Misfolding, no gene assigned.
- YPL131W_misfolding -> YPL131W_subunit in the cytoplasm. YPL131W Misfolding, no gene assigned.
- 386 H2O + 386 ATP + YPL131W_subunit -> 386 H+ + 386 phosphate + 27 L-glutamate + 3 L-methionine + 32 L-alanine + 12 L-glutamine + 386 ADP + 19 L-aspartate + 20 L-glycine + 22 L-arginine + 4 L-asparagine + 16 L-serine + L-cysteine + 6 L-histidine + 14 L-isoleucine + 10 L-proline + 21 L-threonine + 2 L-tryptophan + 17 L-tyrosine + 23 L-leucine + 22 L-lysine + 14 L-phenylalanine + 13 L-valine in the cytoplasm. r_YPL131W_subunit_degradation, no gene assigned.
- YPL143W_peptide -> YPL143W_folding in the cytoplasm. YPL143W folding into c, no gene assigned.
- YPL143W_folding -> YPL143W_misfolding in the cytoplasm. YPL143W Misfolding, no gene assigned.
- YPL143W_misfolding -> YPL143W_subunit in the cytoplasm. YPL143W Misfolding, no gene assigned.
- 139 H2O + 139 ATP + YPL143W_subunit -> 139 H+ + 139 phosphate + 3 L-glutamate + 3 L-methionine + 8 L-alanine + 3 L-glutamine + 139 ADP + L-aspartate + 8 L-glycine + 11 L-arginine + 7 L-asparagine + 9 L-serine + 3 L-histidine + 6 L-isoleucine + 4 L-proline + 5 L-threonine + L-tryptophan + 6 L-tyrosine + 6 L-leucine + 9 L-lysine + 4 L-phenylalanine + 11 L-valine in the cytoplasm. r_YPL143W_subunit_degradation, no gene assigned.
- YPL169C_peptide -> YPL169C_folding in the cytoplasm. YPL169C folding into c, no gene assigned.
- YPL169C_folding -> YPL169C_misfolding in the cytoplasm. YPL169C Misfolding, no gene assigned.
- YPL169C_misfolding -> YPL169C_subunit in the cytoplasm. YPL169C Misfolding, no gene assigned.
- 778 H2O + 778 ATP + YPL169C_subunit -> 778 H+ + 778 phosphate + 28 L-glutamate + 22 L-methionine + 35 L-alanine + 42 L-glutamine + 778 ADP + 21 L-aspartate + 26 L-glycine + 22 L-arginine + 53 L-asparagine + 59 L-serine + L-cysteine + 8 L-histidine + 34 L-isoleucine + 33 L-proline + 35 L-threonine + 7 L-tryptophan + 16 L-tyrosine + 58 L-leucine + 36 L-lysine + 28 L-phenylalanine + 36 L-valine in the cytoplasm. r_YPL169C_subunit_degradation, no gene assigned.
- YPL198W_peptide -> YPL198W_folding in the cytoplasm. YPL198W folding into c, no gene assigned.
- YPL198W_folding -> YPL198W_misfolding in the cytoplasm. YPL198W Misfolding, no gene assigned.
- YPL198W_misfolding -> YPL198W_subunit in the cytoplasm. YPL198W Misfolding, no gene assigned.
- 317 H2O + 317 ATP + YPL198W_subunit -> 317 H+ + 317 phosphate + 16 L-glutamate + 3 L-methionine + 23 L-alanine + 12 L-glutamine + 317 ADP + 4 L-aspartate + 15 L-glycine + 15 L-arginine + 14 L-asparagine + 11 L-serine + 4 L-histidine + 22 L-isoleucine + 11 L-proline + 11 L-threonine + 2 L-tryptophan + 10 L-tyrosine + 20 L-leucine + 29 L-lysine + 10 L-phenylalanine + 13 L-valine in the cytoplasm. r_YPL198W_subunit_degradation, no gene assigned.
- YPL211W_peptide -> YPL211W_folding in the cytoplasm. YPL211W folding into c, no gene assigned.
- YPL211W_folding -> YPL211W_misfolding in the cytoplasm. YPL211W Misfolding, no gene assigned.
- YPL211W_misfolding -> YPL211W_subunit in the cytoplasm. YPL211W Misfolding, no gene assigned.
- 235 H2O + 235 ATP + YPL211W_subunit -> 235 H+ + 235 phosphate + 10 L-glutamate + 7 L-methionine + 12 L-alanine + 4 L-glutamine + 235 ADP + 9 L-aspartate + 13 L-glycine + 9 L-arginine + 7 L-asparagine + 9 L-serine + L-cysteine + 7 L-histidine + 10 L-isoleucine + 8 L-proline + 11 L-threonine + L-tryptophan + 6 L-tyrosine + 17 L-leucine + 15 L-lysine + 10 L-phenylalanine + 16 L-valine in the cytoplasm. r_YPL211W_subunit_degradation, no gene assigned.
- YPL217C_peptide -> YPL217C_folding in the cytoplasm. YPL217C folding into c, no gene assigned.
- YPL217C_folding -> YPL217C_misfolding in the cytoplasm. YPL217C Misfolding, no gene assigned.
- YPL217C_misfolding -> YPL217C_subunit in the cytoplasm. YPL217C Misfolding, no gene assigned.
- 1537 H2O + 1537 ATP + YPL217C_subunit -> 1537 H+ + 1537 phosphate + 118 L-glutamate + 34 L-methionine + 69 L-alanine + 41 L-glutamine + 1537 ADP + 88 L-aspartate + 75 L-glycine + 75 L-arginine + 51 L-asparagine + 62 L-serine + 6 L-cysteine + 23 L-histidine + 63 L-isoleucine + 54 L-proline + 66 L-threonine + 11 L-tryptophan + 29 L-tyrosine + 82 L-leucine + 123 L-lysine + 53 L-phenylalanine + 61 L-valine in the cytoplasm. r_YPL217C_subunit_degradation, no gene assigned.
- YPL220W_peptide -> YPL220W_folding in the cytoplasm. YPL220W folding into c, no gene assigned.
- YPL220W_folding -> YPL220W_misfolding in the cytoplasm. YPL220W Misfolding, no gene assigned.
- YPL220W_misfolding -> YPL220W_subunit in the cytoplasm. YPL220W Misfolding, no gene assigned.
- 282 H2O + 282 ATP + YPL220W_subunit -> 282 H+ + 282 phosphate + 9 L-glutamate + 7 L-methionine + 9 L-alanine + 8 L-glutamine + 282 ADP + 12 L-aspartate + 10 L-glycine + 9 L-arginine + 14 L-asparagine + 19 L-serine + 4 L-cysteine + 2 L-histidine + 8 L-isoleucine + 9 L-proline + 6 L-threonine + L-tryptophan + 5 L-tyrosine + 25 L-leucine + 28 L-lysine + 10 L-phenylalanine + 23 L-valine in the cytoplasm. r_YPL220W_subunit_degradation, no gene assigned.
- YPL249C_A_peptide -> YPL249C_A_folding in the cytoplasm. YPL249C_A folding into c, no gene assigned.
- YPL249C_A_folding -> YPL249C_A_misfolding in the cytoplasm. YPL249C_A Misfolding, no gene assigned.